Tryptophan metabolism - Actinobacillus pleuropneumoniae AP76 (serotype 7)
KEGG pathway apa00380
Organism: Actinobacillus pleuropneumoniae AP76 (serotype 7) (Prokaryotes > Bacteria > other Gammaproteobacteria > Actinobacillus)
Derived from the reference map by orthology, which does not show that the pathway is active here.
Class: Metabolism > Amino acid metabolism

[Reactions]
- 3-Hydroxyanthranilate => Cinnavalininate. 2 3-Hydroxyanthranilate + 4 Oxygen <=> Cinnavalininate + 2 Superoxide + 2 Hydrogen peroxide + 2 H+ (R02670, EC 1.11.1.6). Catalysed by catalase: hktE (APP7_1041).
- Indole-3-acetaldehyde => Indole-3-acetate. Indole-3-acetaldehyde + NAD+ + H2O <=> Indole-3-acetate + NADH + H+ (R02678, EC 1.2.1.3). Catalysed by aldehyde dehydrogenase (NAD+): aldA (APP7_2098).
- 2-Oxoadipate => Glutaryl-CoA. 2-Oxoadipate + CoA + NAD+ <=> Glutaryl-CoA + CO2 + NADH + H+ (R01933, EC 1.2.1.-). Catalysed by dihydrolipoyl dehydrogenase: lpdA (APP7_0832); 2-oxoglutarate dehydrogenase E2 component (dihydrolipoamide succinyltransferase): sucB (APP7_0531).
- Crotonoyl-CoA => (S)-3-Hydroxybutanoyl-CoA. (S)-3-Hydroxybutanoyl-CoA <=> Crotonoyl-CoA + H2O (R03026, EC 4.2.1.17). Catalysed by 3-hydroxyacyl-CoA dehydrogenase / enoyl-CoA hydratase / 3-hydroxybutyryl-CoA epimerase: fadJ (APP7_0947).
- (S)-3-Hydroxybutanoyl-CoA => Acetoacetyl-CoA. (S)-3-Hydroxybutanoyl-CoA + NAD+ <=> Acetoacetyl-CoA + NADH + H+ (R01975, EC 1.1.1.35). Catalysed by 3-hydroxyacyl-CoA dehydrogenase / enoyl-CoA hydratase / 3-hydroxybutyryl-CoA epimerase: fadJ.
- 5-Hydroxyindoleacetaldehyde => 5-Hydroxyindoleacetate. 5-Hydroxyindoleacetaldehyde + NAD+ + H2O <=> 5-Hydroxyindoleacetate + H+ + NADH (R04903, EC 1.2.1.3). Catalysed by aldehyde dehydrogenase (NAD+): aldA.
